Rectum.out.p_ctg.gfa.seq.fa.len.circular.fa.160 (ParkinsonLab/ChickenGIT_modeling): Escherichia coli serotype O:1B/Salmonella enterica serotype O:42 O antigen biosynthesis
Organism: an organism or community that the file does not name
3 reactions and 1 gene.

1. UDP-N-acetyl-D-glucosamine 2-epimerase (rxn00292_c0), EC 5.1.3.14
   H2O + UDP-N-acetylglucosamine -> UDP + N-Acetyl-D-mannosamine  (cytosol)
   Genes: Rectum_out_p_ctg_gfa_seq_fa_len_circular_1404525_1403425

2. UDP-N-acetyl-D-glucosamine 2-epimerase (rxn00297_c0), EC 5.1.3.14
   UDP-N-acetylglucosamine <-> UDP-N-acetyl-D-mannosamine  (cytosol)
   Genes: Rectum_out_p_ctg_gfa_seq_fa_len_circular_1404525_1403425

3. N-acetyl-D-mannosamine N-acetylmannosaminohydrolase (rxn01953_c0), EC 5.1.3.14
   H2O + UDP-N-acetyl-D-mannosamine -> UDP + N-Acetyl-D-mannosamine  (cytosol)
   Genes: Rectum_out_p_ctg_gfa_seq_fa_len_circular_1404525_1403425